AGORA2 Thalassobacillus massiliensis TM 1: Arginine and proline metabolism
Organism: Thalassobacillus massiliensis TM 1
25 reactions and 32 genes.

- trans-4-hydroxy-L-proline <-> cis-4-Hydroxy-D-proline in the cytosol. trans-4-Hydroxy-L-proline 2-epimerase (EC 5.1.1.8), encoded by Thalassobacillus_massiliensis_TM_1.RAST.CDS.1395.
- cis-4-Hydroxy-D-proline + O2 -> 1-Pyrroline-4-hydroxy-2-carboxylate + Hydrogen peroxide + H+ in the cytosol. cis-4-Hydroxy-D-proline:oxygen oxidoreductase (deaminating) (EC 1.4.3.3), encoded by Thalassobacillus_massiliensis_TM_1.RAST.CDS.1396.
- 1-Pyrroline-4-hydroxy-2-carboxylate + H2O + H+ <-> 2,5-Dioxopentanoate + Ammonium in the cytosol. 1-Pyrroline-4-hydroxy-2-carboxylate aminohydrolase (decyclizing) (EC 3.5.4.22), encoded by Thalassobacillus_massiliensis_TM_1.RAST.CDS.1392.
- 5-Deoxyadenosine + H2O -> 5-deoxyribose + Adenine in the cytosol. 5-deoxyadenosine nuclosidase, no gene assigned.
- S-Adenosyl-L-methionine + H+ -> S-Adenosylmethioninamine + CO2 in the cytosol. Adenosylmethionine Decarboxylase (EC 4.1.1.50), encoded by Thalassobacillus_massiliensis_TM_1.RAST.CDS.4016.
- Allophanate + H2O + 3 H+ -> 2 CO2 + 2 Ammonium in the cytosol. allophanate hydrolase (EC 3.5.1.54), encoded by Thalassobacillus_massiliensis_TM_1.RAST.CDS.1754 and Thalassobacillus_massiliensis_TM_1.RAST.CDS.1753.
- 4-Guanidinobutanamide + H2O -> 4-Guanidinobutanoate + Ammonium in the cytosol. amidase (EC 3.5.1.4), encoded by Thalassobacillus_massiliensis_TM_1.RAST.CDS.3299 or Thalassobacillus_massiliensis_TM_1.RAST.CDS.1234.
- H2O + 2-Phenylacetamide -> Ammonium + phenylacetate in the cytosol. amidase (EC 3.5.1.4), encoded by Thalassobacillus_massiliensis_TM_1.RAST.CDS.1234 or Thalassobacillus_massiliensis_TM_1.RAST.CDS.3299.
- Acetamide + H2O -> Acetate + Ammonium in the cytosol. amidase (EC 3.5.1.4), encoded by Thalassobacillus_massiliensis_TM_1.RAST.CDS.1234 or Thalassobacillus_massiliensis_TM_1.RAST.CDS.3299.
- Acrylamide + H2O -> acrylate + Ammonium in the cytosol. amidase (EC 3.5.1.4), encoded by Thalassobacillus_massiliensis_TM_1.RAST.CDS.3299 or Thalassobacillus_massiliensis_TM_1.RAST.CDS.1234.
- L-arginine + H+ -> agmatinium(2+) + CO2 in the cytosol. arginine decarboxylase (EC 4.1.1.19), encoded by Thalassobacillus_massiliensis_TM_1.RAST.CDS.3031.
- agmatinium(2+) + H2O -> Putrescine + Urea in the cytosol. agmatinase (EC 3.5.3.11), encoded by Thalassobacillus_massiliensis_TM_1.RAST.CDS.1613.
- 2-Oxoglutarate + erythro-4-hydroxy-L-glutamate(1-) -> 4-hydroxy-2-oxoglutarate(2-) + L-glutamate in the cytosol. L-Erythro-4-Hydroxyglutamate:2-Oxoglutarate Aminotransferase (EC 2.6.1.1), encoded by Thalassobacillus_massiliensis_TM_1.RAST.CDS.2767 or Thalassobacillus_massiliensis_TM_1.RAST.CDS.2039 or Thalassobacillus_massiliensis_TM_1.RAST.CDS.3571.
- 4-hydroxy-2-oxoglutarate(2-) <-> glyoxylate + Pyruvate in the cytosol. 2-dehydro-3-deoxy-phosphogluconate aldolase (EC 4.1.2.14), encoded by (Thalassobacillus_massiliensis_TM_1.RAST.CDS.1375 or Thalassobacillus_massiliensis_TM_1.RAST.CDS.1309 or Thalassobacillus_massiliensis_TM_1.RAST.CDS.1386 or Thalassobacillus_massiliensis_TM_1.RAST.CDS.2404) and (Thalassobacillus_massiliensis_TM_1.RAST.CDS.1386 or Thalassobacillus_massiliensis_TM_1.RAST.CDS.1309 or Thalassobacillus_massiliensis_TM_1.RAST.CDS.2404 or Thalassobacillus_massiliensis_TM_1.RAST.CDS.1375).
- ATP + L-glutamate -> ADP + L-Glutamate 5-phosphate in the cytosol. glutamate 5-kinase (EC 2.7.2.11), encoded by Thalassobacillus_massiliensis_TM_1.RAST.CDS.811 or Thalassobacillus_massiliensis_TM_1.RAST.CDS.432.
- L-Glutamate 5-phosphate + H+ + NADPH <-> L-Glutamate 5-semialdehyde + NADP+ + phosphate in the cytosol. Glutamate-5-semialdehyde dehydrogenase, reversible (EC 1.2.1.41), encoded by Thalassobacillus_massiliensis_TM_1.RAST.CDS.431.
- 5-Methylthioadenosine + H2O -> 5-Methylthio-D-ribose + Adenine in the cytosol. methylthioadenosine nucleosidase (EC 3.2.2.16), encoded by (Thalassobacillus_massiliensis_TM_1.RAST.CDS.819 or Thalassobacillus_massiliensis_TM_1.RAST.CDS.3881) and (Thalassobacillus_massiliensis_TM_1.RAST.CDS.819 or Thalassobacillus_massiliensis_TM_1.RAST.CDS.3881).
- 5-Methylthioadenosine + phosphate -> 5-Methylthio-5-deoxy-D-ribose 1-phosphate + Adenine in the cytosol. 5-Methylthioadenosine Phosphorylase (EC 2.4.2.28), encoded by Thalassobacillus_massiliensis_TM_1.RAST.CDS.2394.
- 5-Methylthio-5-deoxy-D-ribose 1-phosphate <-> 5-Methylthio-5-deoxy-D-ribulose 1-phosphate in the cytosol. 5-Methylthioribose-1-Phosphate Isomerase (EC 5.3.1.23), encoded by Thalassobacillus_massiliensis_TM_1.RAST.CDS.2397.
- Ornithine -> Ammonium + L-proline in the cytosol. ornithine cyclodeaminase (EC 4.3.1.12), encoded by Thalassobacillus_massiliensis_TM_1.RAST.CDS.437 or Thalassobacillus_massiliensis_TM_1.RAST.CDS.2084 or Thalassobacillus_massiliensis_TM_1.RAST.CDS.604.
- NADP+ + L-proline <-> 1-Pyrroline-5-carboxylate + 2 H+ + NADPH in the cytosol. L-ProlineNADP+ 5-oxidoreductase (EC 1.5.1.2), encoded by Thalassobacillus_massiliensis_TM_1.RAST.CDS.2104 or Thalassobacillus_massiliensis_TM_1.RAST.CDS.433.
- NAD+ + L-proline -> 1-Pyrroline-5-carboxylate + 2 H+ + NADH in the cytosol. L-ProlineNAD+ 5-Oxidoreductase (EC 1.5.1.2, 1.5.99.8), encoded by Thalassobacillus_massiliensis_TM_1.RAST.CDS.433 or Thalassobacillus_massiliensis_TM_1.RAST.CDS.2104.
- FAD + L-proline -> 1-Pyrroline-5-carboxylate + FADH2 + H+ in the cytosol. Proline Dehydrogenase (EC 1.5.-.-, 1.5.99.8), encoded by Thalassobacillus_massiliensis_TM_1.RAST.CDS.1002 or Thalassobacillus_massiliensis_TM_1.RAST.CDS.3711.
- 2-Oxoglutarate + Ornithine -> L-Glutamate 5-semialdehyde + L-glutamate in the cytosol. ornithine transaminase (EC 2.6.1.13), encoded by Thalassobacillus_massiliensis_TM_1.RAST.CDS.2267.
- trans-4-hydroxy-L-proline + FAD <-> L-1-Pyrroline-3-hydroxy-5-carboxylate + FADH2 + H+ in the cytosol. Proline dehydrogenase (trans-4-Hydroxy-L-proline) (EC 1.5.99.8), encoded by Thalassobacillus_massiliensis_TM_1.RAST.CDS.1002 or Thalassobacillus_massiliensis_TM_1.RAST.CDS.3711.

Genes: Thalassobacillus_massiliensis_TM_1.RAST.CDS.1392, Thalassobacillus_massiliensis_TM_1.RAST.CDS.1395, Thalassobacillus_massiliensis_TM_1.RAST.CDS.1396, Thalassobacillus_massiliensis_TM_1.RAST.CDS.4016, Thalassobacillus_massiliensis_TM_1.RAST.CDS.1613, Thalassobacillus_massiliensis_TM_1.RAST.CDS.1754, Thalassobacillus_massiliensis_TM_1.RAST.CDS.1753, Thalassobacillus_massiliensis_TM_1.RAST.CDS.3299, Thalassobacillus_massiliensis_TM_1.RAST.CDS.1234, Thalassobacillus_massiliensis_TM_1.RAST.CDS.3031, Thalassobacillus_massiliensis_TM_1.RAST.CDS.1375, Thalassobacillus_massiliensis_TM_1.RAST.CDS.1309, Thalassobacillus_massiliensis_TM_1.RAST.CDS.1386, Thalassobacillus_massiliensis_TM_1.RAST.CDS.2404, Thalassobacillus_massiliensis_TM_1.RAST.CDS.2767, Thalassobacillus_massiliensis_TM_1.RAST.CDS.2039, Thalassobacillus_massiliensis_TM_1.RAST.CDS.3571, Thalassobacillus_massiliensis_TM_1.RAST.CDS.431, Thalassobacillus_massiliensis_TM_1.RAST.CDS.811, Thalassobacillus_massiliensis_TM_1.RAST.CDS.432, Thalassobacillus_massiliensis_TM_1.RAST.CDS.819, Thalassobacillus_massiliensis_TM_1.RAST.CDS.3881, Thalassobacillus_massiliensis_TM_1.RAST.CDS.2394, Thalassobacillus_massiliensis_TM_1.RAST.CDS.2397, Thalassobacillus_massiliensis_TM_1.RAST.CDS.437, Thalassobacillus_massiliensis_TM_1.RAST.CDS.2084, Thalassobacillus_massiliensis_TM_1.RAST.CDS.604, Thalassobacillus_massiliensis_TM_1.RAST.CDS.2267, Thalassobacillus_massiliensis_TM_1.RAST.CDS.2104, Thalassobacillus_massiliensis_TM_1.RAST.CDS.433, Thalassobacillus_massiliensis_TM_1.RAST.CDS.1002, Thalassobacillus_massiliensis_TM_1.RAST.CDS.3711